One subsystem of iCTH665 (maranasgroup/iCTH669), a genome-scale metabolic model of an organism or community that the file does not name: 6 reactions and 10 genes.
The model file names no subsystems; reactions are grouped by the subsystem or pathway that their identifiers have in BiGG, VMH, KEGG or MetaCyc, so a group may be only a fragment of its pathway.

1. 3-hydroxyacyl-[acyl-carrier-protein] dehydratase (n-C4:0), EC 2.3.1.-, 2.3.1.85, 2.3.1.86, 4.2.1.58, 4.2.1.59
   R 3 Hydroxybutanoyl acyl carrier protein c ⇌ But 2 enoyl acyl carrier protein c + H2O_c  (cytosol)
   Genes: GenBank_beta__hydroxyacyl__acyl__carrier__protein_dehydratase_FabZ_Clo1313_0213

2. hexadecanoyl-[acyl-carrier protein] hydrolase, EC 2.3.1.85, 3.1.2.14
   H2O_c + hexadecanoyl acp c → acyl carrier protein (ACP) + H plus c + Palmitate_c  (cytosol)

3. Hexadecanoyl-[acyl-carrier protein]:malonyl-CoA C-acyltransferase(decarboxylating, oxoacyl- and enoyl-reducing), EC 1.3.1.9, 2.3.1.86
   hexadecanoyl acp c + NAD_c ⇌ H plus c + NADH_c + 2E Hexadecenoyl acp c  (cytosol)
   Genes: GenBank_short__chain_dehydrogenase/reductase_SDR_Clo1313_0720

4. fatty acid synthase, EC 2.3.1.41, 2.3.1.179, 2.3.1.-
   H plus c + hexadecanoyl acp c + Malonyl acyl carrierprotein c → 3 Oxostearoyl acp c + acyl carrier protein (ACP) + CO2_c  (cytosol)
   Genes: GenBank_3__oxoacyl__acyl__carrier__protein_synthase_2_Clo1313_1285 or GenBank_Beta__ketoacyl_synthase_Clo1313_2097 or GenBank_3__oxoacyl__acyl__carrier__protein_synthase_III_Clo1313_1281 or GenBank_Beta__ketoacyl__acyl__carrier__protein_synthase_I_Clo1313_2100 or GenBank_Beta__ketoacyl__acyl__carrier__protein_synthase_I_Clo1313_2102

5. 3-oxoacyl-[acyl-carrier protein] reductase, EC 1.1.1.100
   3 Oxostearoyl acp c + H plus c + NADPH_c ⇌ R 3 Hydroxyoctadecanoyl acyl carrierprotein c + NADP_c  (cytosol)
   Genes: GenBank_3__oxoacyl__acyl__carrier__protein_reductase_Clo1313_1283 or GenBank_short__chain_dehydrogenase/reductase_SDR_Clo1313_2272

6. fatty acid synthase octadecanoylACP, EC 1.3.1.-
   H plus c + NADH_c + trans octadec 2 enoyl acyl carrier protein c ⇌ NAD_c + Stearoyl acyl carrier protein c  (cytosol)
   Genes: GenBank_TIM__barrel_protein,_nifR3_family_Clo1313_0275

Subsystem: Fatty acid biosynthesis